One subsystem of 487514.18 (emmamglass/ProbioticsAndWomensHealth), a genome-scale metabolic model of Mycobacterium kyorinense: 17 reactions and 26 genes.
The model file names no subsystems; reactions are grouped by the subsystem or pathway that their identifiers have in BiGG, VMH, KEGG or MetaCyc, so a group may be only a fragment of its pathway.
The model names genes by KEGG entries, such as sacg:FDZ84_20980. These are probably homologs, not this organism's own genes.

- Phosphoenolpyruvate + D-Erythrose4-phosphate + H2O -> DAHP + Phosphate in the cytosol. Dahpsyn-Rxn.N (EC 2.5.1.54, 4.1.2.15), encoded by sacg:FDZ84_20980 or mxe:MYXE_21720 or mit:OCO_19920.
- DAHP -> 5-Dehydroquinate + Phosphate in the cytosol. 3-Dehydroquinate-Synthase-Rxn.D (EC 4.2.3.4), encoded by mye:AB431_13120.
- 5-Dehydroquinate <-> H2O + 3-Dehydroshikimate in the cytosol. 3-DEHYDROQUINATE-DEHYDRATASE-RXN (EC 4.2.1.10), encoded by mxe:MYXE_29430.
- NADP + Shikimate <-> 3-Dehydroshikimate + NADPH + H+ in the cytosol. Shikimate 5-Dehydrogenase (EC 1.1.1.25, 1.1.1.282), encoded by mkn:MKAN_26430 or ptp:RCA23_c30470.
- Shikimate + ATP <-> 3-phosphoshikimate + ADP + H+ in the cytosol. ATP:shikimate 3-phosphotransferase (EC 2.7.1.71), encoded by kqi:F1D05_00560 or mxe:MYXE_29450 or ccg:CCASEI_06915.
- Phosphoenolpyruvate + 3-phosphoshikimate -> Phosphate + 5-O--1-Carboxyvinyl-3-phosphoshikimate in the cytosol. 3-Phosphoshikimate 1-Carboxyvinyltransferase (EC 2.5.1.19), encoded by mcz:BN45_60257.
- 5-O--1-Carboxyvinyl-3-phosphoshikimate -> Chorismate + Phosphate in the cytosol. Chorismate Synthase (EC 4.2.3.5), encoded by mnv:MNVI_36660.
- L-Glutamine + Chorismate -> Anthranilate + Pyruvate + L-Glutamate + H+ in the cytosol. ANS (EC 4.1.3.27), encoded by mxe:MYXE_27550 or sen:SACE_5354.
- Anthranilate + PRPP -> N-5-phosphoribosyl-anthranilate + PPi + H+ in the cytosol. ANPRT (EC 2.4.2.18), encoded by mxe:MYXE_21560 or daa:AKL17_1428.
- NH3 + Chorismate -> H2O + Pyruvate + H+ + Anthranilate in the cytosol. Chorismate Pyruvate-Lyase (Amino-Accepting; Anthranilate-Forming) (EC 4.1.3.27), encoded by mxe:MYXE_27550 or sen:SACE_5354.
- Chorismate -> Prephenate in the cytosol. Chorismate Mutase (EC 5.4.99.5), encoded by mxe:MYXE_12490.
- Prephenate + H+ -> H2O + CO2 + Phenylpyruvate in the cytosol. Prephenate Dehydratase (EC 4.2.1.51, 4.2.1.91), encoded by dts:BI380_21050 or bbay:A4V04_08065 or haa:A5892_18630 or mtg:MRGA327_23635 or cun:Cul210932_2191.
- NAD + Prephenate -> NADH + CO2 + p-hydroxyphenylpyruvate in the cytosol. Prephenate Dehydrogenase (EC 1.3.1.12), encoded by mnv:MNVI_14680.
- Pretyrosine + H+ -> H2O + CO2 + L-Phenylalanine in the cytosol. L-Arogenate hydro-lyase (decarboxylating) (EC 4.2.1.51, 4.2.1.91), encoded by dts:BI380_21050 or bbay:A4V04_08065 or haa:A5892_18630 or mtg:MRGA327_23635 or cun:Cul210932_2191.
- 1-(2-carboxyphenylamino)-1-deoxyribulose 5-phosphate + H+ -> H2O + CO2 + Indoleglycerol phosphate in the cytosol. 1-(2-Carboxyphenylamino)-1-deoxy-D-ribulose-5-phosphate (EC 4.1.1.48), encoded by mxe:MYXE_27530.
- Indoleglycerol phosphate <-> indol + Glyceraldehyde3-phosphate in the cytosol. (1S,2R)-1-C-(Indol-3-Yl)Glycerol 3-Phosphate D-Glyceraldehyde-3-Phosphate-Lyase (EC 4.1.2.8, 4.2.1.20), encoded by mxe:MYXE_27520 or mnv:MNVI_38750.
- L-Serine + indol -> L-Tryptophan + H2O in the cytosol. L-Serine hydro-lyase (adding indoleglycerol-phosphate) (EC 4.2.1.122, 4.2.1.20), encoded by mxe:MYXE_27520 or mnv:MNVI_38750.

Subsystem: Phenylalanine, tyrosine and tryptophan biosynthesis